AGORA2 Anaerostipes caccae DSM 14662: genome-scale metabolic model of Anaerostipes caccae DSM 14662 (version 2.01)
AGORA2 reconstructs the metabolism of human-associated microbes: drafts from KBase/ModelSEED refined with the DEMETER pipeline (Heinken et al. 2023, PMID 36658342).

The model has 1174 reactions, 1080 metabolites and 1037 genes. Metabolites by compartment: cytosol 958, extracellular space 122.

Subsystems (reactions, genes):
- Glycerophospholipid metabolism: 153, 29
- Exchange/demand reaction: 139, 114
- Transport, extracellular: 127, 217
- Fatty acid synthesis: 108, 16
- Nucleotide interconversion: 54, 43
- Cell wall biosynthesis: 38, 23
- Glycolysis/gluconeogenesis: 34, 50
- Vitamin B12 metabolism: 30, 22
- Folate metabolism: 28, 20
- Valine, leucine, and isoleucine metabolism: 26, 31
- NAD metabolism: 19, 15
- Pyruvate metabolism: 18, 48
- Peptide metabolism: 18, 3
- Pyrimidine catabolism: 18, 12
- Pentose phosphate pathway: 16, 53
- Butanoate metabolism: 15, 18
- Glycine, serine, alanine, and threonine metabolism: 13, 13
- Terpenoid backbone biosynthesis: 13, 8
- Aminosugar metabolism: 12, 12
- Arginine and proline metabolism: 12, 17
- Methionine and cysteine metabolism: 12, 15
- Histidine metabolism: 12, 10
- Glyoxylate and dicarboxylate metabolism: 12, 9
- Purine catabolism: 11, 12
- CoA synthesis: 11, 10
- Purine synthesis: 11, 11
- Thiamine metabolism: 11, 18
- Vitamin B2 metabolism: 11, 11
- Pyrimidine synthesis: 11, 17
- Phenylalanine metabolism: 11, 16
- Lysine metabolism: 10, 14
- Tryptophan metabolism: 10, 17
- Starch and sucrose metabolism: 10, 5
- Fructose and mannose metabolism: 10, 37
- Plant polysaccharide degradation: 9, 2
- Fatty acid oxidation: 8, 4
- Alanine and aspartate metabolism: 8, 11
- Galactose metabolism: 8, 16
- Inositol phosphate metabolism: 7, 12
- Vitamin B6 metabolism: 7, 7
- Glutamate metabolism: 6, 12
- Urea cycle: 6, 5
- Citric acid cycle: 6, 8
- Pentose and glucuronate interconversions: 5, 11
- Heme synthesis: 5, 6
- Tyrosine metabolism: 4, 6
- Drug metabolism: 4, 2
- Beta-alanine metabolism: 3, 2
- Reactions with no subsystem: 3, 16
- Biotin metabolism: 3, 4
- Cholesterol metabolism: 3, 2
- Nucleotide salvage pathway: 3, 2
- Propanoate metabolism: 3, 7
- Unassigned: 3, 3
- Methane metabolism: 2, 7
- Nucleotide sugar metabolism: 2, 2
- tRNA Charging: 2, 2
- Biosynthesis of siderophore group nonribosomal peptides: 2, 2
- Naphthalene degradation: 2, 4
- ROS detoxification: 2, 4
- Phosphonate and phosphinate metabolism: 1, 1
- Glutathione metabolism: 1, 3
- Benzoate degradation: 1, 2
- Tetrahydrobiopterin metabolism: 1, 1
- Miscellaneous: 1, 1
- Squalene and cholesterol synthesis: 1, 1
- Aminophosphonate metabolism: 1, 1
- Oxidative phosphorylation: 1, 1
- Lipoate metabolism: 1, 1
- Selenoamino acid metabolism: 1, 1
- Ubiquinone and other terpenoid-quinone biosynthesis: 1, 1
- Lipopolysaccharide biosynthesis: 1, 1
- Zeatin biosynthesis: 1, 1
- Sulfur metabolism: 1, 1

Biomass reaction biomass525: 0.0078094 acyl carrier protein + 0.092476 Peptidoglycan polymer (n subunits) + 0.50006 L-alanine + 0.0078094 S-Adenosyl-L-methionine + 0.28827 L-arginine + 0.23468 L-asparagine + 0.23468 L-aspartate + 40.1701 ATP + 0.0078094 calcium(2+) + 0.0078094 Chloride + 0.0078094 Coenzyme A + 0.0078094 Co2+ + 0.12988 CTP + 0.0078094 Cu2+ + 0.08898 L-cysteine + 0.011747 dATP + 0.011747 dCTP + 0.011747 dGTP + DNA replication + 0.011747 dTTP + 0.0078094 Flavin adenine dinucleotide oxidized + 0.0078094 Fe2+ + 0.0078094 Fe3+ + 0.25601 L-glutamine + 0.25601 L-glutamate + 0.5958 Glycine + 0.001806 glycerol teichoic acid (n=45), linked, unsubstituted + 0.001806 glycerol teichoic acid (n=45), linked, D-ala substituted + 0.001806 glycerol teichoic acid (n=45), linked, glucose substituted + 0.2091 GTP + 34.7965 Water + 0.092623 L-histidine + 0.28255 L-isoleucine + 0.0078094 potassium + 0.43866 L-leucine + 0.33355 L-lysine + 0.14934 L-methionine + 0.0078094 magnesium + 0.0078094 Mn2+ + 0.0078094 Nicotinamide adenine dinucleotide + 0.0078094 Nicotinamide adenine dinucleotide phosphate + 0.18056 L-phenylalanine + 0.21543 L-proline + Protein biosynthesis + 0.0078094 Pyridoxal 5-phosphate + 0.0078094 Riboflavin + RNA transcription + 0.2097 L-serine + 0.0078094 sulfate + 0.001885 minor teichoic acid (acetylgalactosamine glucose phosphate, n=30) + 0.24665 L-threonine + 0.055157 L-tryptophan + 0.13425 L-tyrosine + 0.092476 Undecaprenyl diphosphate + 0.14027 UTP + 0.4116 L-valine + 0.0078094 Zinc => 0.092476 Peptidoglycan polymer (n-1 subunits) + 40 ADP + 0.0078094 apoprotein + Produced biomass + 40 proton + 39.9922 hydrogenphosphate + 0.6024 Diphosphate